Cysteine Metabolism in Escherichia coli str. K-12 substr. MG1655
Subsystem of trp_ana (SBRG/MetPath), a genome-scale metabolic model of Escherichia coli str. K-12 substr. MG1655. It holds 13 reactions and 25 genes.

reaction | equation | compartment | EC | gene rule | PMID
AMPTASECG: Alanyl aminopeptidase (cys-gly) | Cys-Gly + H2O => L-Cysteine + Glycine | cytosol | 3.4.11.1, 3.4.11.2, 3.4.11.23 | pepD [b0237] or pepN [b0932] or pepA [b4260] or pepB [b2523] | -
CYSDS: Cysteine Desulfhydrase | L-Cysteine + H2O => Hydrogen sulfide + Ammonium + Pyruvate | cytosol | 4.4.1.1, 4.4.1.28, 4.4.1.8 | tnaA [b3708] or metC [b3008] | -
CYSS: Cysteine synthase | O-Acetyl-L-serine + Hydrogen sulfide => Acetate + L-Cysteine + H+ | cytosol | 2.5.1.47, 2.5.1.65 | cysK [b2414] or cysM [b2421] | -
CYSDDS: D-cysteine desulfhydrase | D-Cysteine + H2O => Hydrogen sulfide + Ammonium + Pyruvate | cytosol | 4.4.1.15 | dcyD [b1919] | -
CYSSADS: L-cysteine sulfinic acid desulfurase | 3-Sulfino-L-alanine + 2 H+ => L-Alanine + Sulfur dioxide | cytosol | 4.1.1.12, 4.4.1.1 | csdA [b2810] | -
MCPST: 3-mercaptopyruvate sulfurtransferase | Hydrogen cyanide + Mercaptopyruvate => H+ + Pyruvate + Thiocyanate | cytosol | 2.8.1.2 | sseA [b2521] | -
SADT2: Sulfate adenyltransferase | ATP + GTP + H2O + Sulfate => Adenosine 5'-phosphosulfate + GDP + Phosphate + Diphosphate | cytosol | 2.7.7.4 | cysN [b2751] and cysD [b2752] | -
ADSK: Adenylyl-sulfate kinase | Adenosine 5'-phosphosulfate + ATP => ADP + H+ + 3'-Phosphoadenylyl sulfate | cytosol | 2.7.1.25 | cysC [b2750] | -
PAPSR: Phosphoadenylyl-sulfate reductase (thioredoxin) | 3'-Phosphoadenylyl sulfate + Reduced thioredoxin => 2 H+ + Adenosine 3',5'-bisphosphate + Sulfite + Oxidized thioredoxin | cytosol | 1.8.4.8 | (cysH [b2762] and trxC [b2582]) or (cysH [b2762] and trxA [b3781]) | -
BPNT: 3',5'-bisphosphate nucleotidase | H2O + Adenosine 3',5'-bisphosphate => AMP + Phosphate | cytosol | 3.1.3.7, 3.1.3.97 | cysQ [b4214] | -
SULRi: Sulfite reductase (NADPH2) | 5 H+ + 3 NADPH + Sulfite => 3 H2O + Hydrogen sulfide + 3 NADP+ | cytosol | - | cysI [b2763] and cysJ [b2764] | -
PAPSR2: Phosphoadenylyl-sulfate reductase (glutaredoxin) | Glutaredoxin (reduced) + 3'-Phosphoadenylyl sulfate => Glutaredoxin (oxidized) + 2 H+ + Adenosine 3',5'-bisphosphate + Sulfite | cytosol | 1.8.4.8 | (cysH [b2762] and grxA [b0849]) or (cysH [b2762] and grxB [b1064]) or (cysH [b2762] and grxD [b1654]) or (cysH [b2762] and grxC [b3610]) | -
SERAT: Serine O-acetyltransferase | Acetyl-CoA + L-Serine <=> O-Acetyl-L-serine + CoA | cytosol | 2.3.1.30 | cysE [b3607] | -

Genes: cysC, pepD, pepN, pepA, pepB, cysQ, dcyD, tnaA, metC, cysK, cysM, csdA, sseA, cysH, trxC, trxA, grxA, grxB, grxD, grxC, cysN, cysD, cysE, cysI, cysJ